Inositol phosphate metabolism in Bacillus atrophaeus ATCC 49822-1
Subsystem of AGORA 1.03 Bacillus atrophaeus ATCC 49822-1, a genome-scale metabolic model of Bacillus atrophaeus ATCC 49822-1. It holds 9 reactions and 7 genes.

- 2-Inosose -> D-2,3-Diketo 4-deoxy-epi-inositol + H2O in the cytosol. 2-Inosose dehydratase (EC 4.2.1.44), encoded by g.3133.peg.22.
- D-2,3-Diketo 4-deoxy-epi-inositol + H2O -> 2-deoxy-5-keto-D-gluconic acid + H+ in the cytosol. D-2,3-Diketo 4-deoxy-epi-inositol dehydratase (EC 3.7.1), encoded by g.3133.peg.6.
- 5-Deoxy glucuronic acid <-> 2-deoxy-5-keto-D-gluconic acid in the cytosol. 5-deoxy-glucuronate isomerase (EC 5.3.1.-), encoded by g.3133.peg.767.
- ATP + 2-deoxy-5-keto-D-gluconic acid -> ADP + 6-phosphonato-5-dehydro-2-deoxy-D-gluconate(3-) + H+ in the cytosol. 2-Deoxy-5-Keto-D-gluconate kinase (EC 2.7.1.92), encoded by g.3133.peg.127 and g.3133.peg.767.
- 6-phosphonato-5-dehydro-2-deoxy-D-gluconate(3-) -> Dihydroxyacetone phosphate + 3-oxopropanoate in the cytosol. 2-Deoxy-5-keto-D-gluconate 6-phosphate aldolase (EC 4.1.2.29), encoded by g.3133.peg.544.
- D-2,3-Diketo 4-deoxy-epi-inositol + H2O -> 5-Deoxy glucuronic acid + H+ in the cytosol. D-2,3-Dikety 4-deoxy-epi-inisitol dehydratase, encoded by g.3133.peg.6.
- H2O + 1D-myo-inositol 1-phosphate(2-) -> myo-inositol + phosphate in the cytosol. Myo-Inositol 1-Phosphatase (EC 3.1.3.25), encoded by g.3133.peg.2647 or g.3133.peg.1158.
- H2O + 1D-myo-inositol 3-phosphate(2-) -> myo-inositol + phosphate in the cytosol. Myo-Inositol 3-Phosphatase (EC 3.1.3.25), encoded by g.3133.peg.1158 or g.3133.peg.2647.
- H2O + 1D-myo-inositol 4-phosphate(2-) -> myo-inositol + phosphate in the cytosol. Myo-Inositol 4-Phosphatase (EC 3.1.3.25), encoded by g.3133.peg.2647 or g.3133.peg.1158.

Genes: g.3133.peg.22, g.3133.peg.767, g.3133.peg.127, g.3133.peg.544, g.3133.peg.6, g.3133.peg.2647, g.3133.peg.1158